chitobiose degradation in an organism or community that the file does not name
Subsystem of 370_genome (pavan-kumar-s/community_modelling), a genome-scale metabolic model of an organism or community that the file does not name. It holds 5 reactions and 1 gene.

- H2O + cellobiose 6-phoshate => D-Glucose + D-glucose-6-phosphate in the cytosol. 6-phospho-beta-D-glucosyl-(1->4)-D-glucose 6-phosphoglucohydrolase (EC 3.2.1.86), encoded by NODE_1_227318_228685.
- H2O + Arbutin-6P => beta-D-Glucose 6-phosphate + Quinol in the cytosol. Arbutin 6-phosphate glucohydrolase (EC 3.2.1.86), encoded by NODE_1_227318_228685.
- H2O + Salicin-6P => beta-D-Glucose 6-phosphate + Saligenin in the cytosol. Salicin 6-phosphate glucohydrolase (EC 3.2.1.86), encoded by NODE_1_227318_228685.
- H2O + Arbutin-6P => D-glucose-6-phosphate + Quinol in the cytosol. Arbutin 6-phosphate glucohydrolase (EC 3.2.1.86), encoded by NODE_1_227318_228685.
- H2O + cellobiose 6-phoshate => beta-D-Glucose + beta-D-Glucose 6-phosphate in the cytosol. 6-phospho-beta-D-glucosyl-(1->4)-D-glucose 6-phosphoglucohydrolase (EC 3.2.1.86), encoded by NODE_1_227318_228685.